Organism: Mus musculus
Category: Metabolic
Propagated by homology from PW022709

## Steps
1. NADH + Dihydroxyacetone phosphate + Hydrogen Ion => NAD + Glycerol 3-phosphate; catalyst: Glycerol-3-phosphate dehydrogenase [NAD(+)], cytoplasmic (Gpd1)
2. Glycerol 3-phosphate + cis-Vaccenoyl-CoA => Coenzyme A + LPA(18:1(11Z)/0:0); catalyst: Glycerol-3-phosphate acyltransferase 1, mitochondrial (Gpam)
3. Transport: LPA(18:1(11Z)/0:0) [Mitochondrial Outer Membrane] => LPA(18:1(11Z)/0:0) [Endoplasmic Reticulum Membrane]
4. Oleoyl-CoA + LPA(18:1(11Z)/0:0) => Coenzyme A + PA(18:1(11Z)/18:1(9Z)); catalyst: 1-acyl-sn-glycerol-3-phosphate acyltransferase beta (Agpat2)
5. Water + PA(18:1(11Z)/18:1(9Z)) => DG(18:1(11Z)/18:1(9Z)/0:0) + Phosphate; catalyst: Phosphatidate phosphatase LPIN1 (Lpin1)
6. DG(18:1(11Z)/18:1(9Z)/0:0) + Meadoyl-CoA => Coenzyme A + TG(18:1(11Z)/18:1(9Z)/20:3(5Z,8Z,11Z)); catalyst: Diacylglycerol O-acyltransferase 1 (Dgat1)

## Linked pathways
Glycolysis via Dihydroxyacetone phosphate

## Proteins
Diacylglycerol O-acyltransferase 1 (Dgat1, Q9Z2A7); Glycerol-3-phosphate acyltransferase 1, mitochondrial (Gpam, Q61586); Phosphatidate phosphatase LPIN1 (Lpin1, Q91ZP3); 1-acyl-sn-glycerol-3-phosphate acyltransferase beta (Agpat2, Q8K3K7); Glycerol-3-phosphate dehydrogenase [NAD(+)], cytoplasmic (Gpd1, P13707)

## Metabolites
Coenzyme A; DG(18:1(11Z)/18:1(9Z)/0:0); Dihydroxyacetone phosphate; Glycerol 3-phosphate; Hydrogen Ion; LPA(18:1(11Z)/0:0); Meadoyl-CoA; NAD; NADH; Oleoyl-CoA; PA(18:1(11Z)/18:1(9Z)); Phosphate; TG(18:1(11Z)/18:1(9Z)/20:3(5Z,8Z,11Z)); Water; cis-Vaccenoyl-CoA

## Summary
A triglyceride (TG, triacylglycerol, TAG, or triacylglyceride) is an ester derived from glycerol and three fatty acids. Triglycerides are the main constituents of body fat in humans and other animals, as well as vegetable fat. They are also present in the blood to enable the bidirectional transference of adipose fat and blood glucose from the liver, and are a major component of human skin oils (Wikipedia). De novo biosynthesis of triglycerides is also known as the phosphatidic acid pathway, and it is mainly associated with the liver and adipose tissue. All membrane-localized enzymes are coloured dark green in the image. First, dihydroxyacetone phosphate (or glycerone phosphate) from glycolysis is used by the cytosolic enzyme glycerol-3-phosphate dehydrogenase [NAD(+)] to synthesize sn-glycerol 3-phosphate. Second, the mitochondrial outer membrane enzyme glycerol-3-phosphate acyltransferase esterifies an acyl-group to the sn-1 position of sn-glycerol 3-phosphate to form 1-acyl-sn-glycerol 3-phosphate (lysophosphatidic acid or LPA). The next three steps are localized to the endoplasmic reticulum membrane. The enzyme 1-acyl-sn-glycerol-3-phosphate acyltransferase converts LPA into phosphatidic acid (1,2-diacyl-sn-glycerol 3-phosphate) by esterifying an acyl-group to the sn-2 position of the glycerol backbone. Next, magnesium-dependent phosphatidate phosphatase catalyzes the conversion of phosphatidic acid into diacylglycerol. Last, the enzyme diacylglycerol O-acyltransferase synthesizes triacylglycerol from diacylglycerol and a fatty acyl-CoA.

## References
PMID 8944226

Pathway: De Novo Triacylglycerol Biosynthesis TG(18:1(11Z)/18:1(9Z)/20:3(5Z,8Z,11Z)) (SMP0066128, PW067138)